One subsystem of AGORA2 Salmonella enterica subsp enterica serovar Agona str 67 H 09, a genome-scale metabolic model of Salmonella enterica subsp enterica serovar Agona str 67 H 09, version 2.01: 17 reactions and 21 genes.

1. 1-Phosphatidyl-1D-Myo-Inositol-3, 4-Bisphosphate 4-Phosphohydrolase, EC 3.1.3.66
   H2O + 1-phosphatidyl-1D-myo-inositol 3,4-bisphosphate(5-) → 1-phosphatidyl-1D-myo-inositol 3-phosphate(3-) + phosphate  (cytosol)
   Genes: SA67_RS26285

2. Phosphatidylinositol-3, 4, 5-Trisphosphate 3-Phosphatase, EC 3.1.3.67
   H2O + 1-phosphatidyl-1D-myo-inositol 3,4-bisphosphate(5-) → 1-phosphatidyl-1D-myo-inositol 4-phosphate(3-) + phosphate  (cytosol)
   Genes: WP_000106854.1

3. ATP:1-phosphatidyl-1D-myo-inositol-4-phosphate 5-phosphotransferase
   ATP + 1-phosphatidyl-1D-myo-inositol 4-phosphate(3-) ⇌ ADP + H+ + phosphatidylinositol 4,5-bisphosphate  (cytosol)
   Genes: WP_000983569.1 or WP_000818621.1

4. Phosphatidylinositol-3,4,5-trisphosphate 3-phosphohydrolase
   H2O + 1-phosphatidyl-1D-myo-inositol 3,4,5-trisphosphate(7-) ⇌ phosphatidylinositol 4,5-bisphosphate + phosphate  (cytosol)
   Genes: WP_000948795.1

5. Inositol-1, 3-Bisphosphate 3-Phosphatase, EC 3.1.3.64
   H2O + 1D-myo-Inositol 1,3-bisphosphate → 1D-myo-inositol 1-phosphate(2-) + phosphate  (cytosol)
   Genes: WP_000106854.1

6. Myo-Inositol 1-Phosphatase, EC 3.1.3.25
   H2O + 1D-myo-inositol 1-phosphate(2-) → myo-inositol + phosphate  (cytosol)
   Genes: SA67_RS16255

7. inositol 2 dehydrogenase, EC 1.1.1.18
   myo-inositol + NAD+ → 2-Inosose + H+ + NADH  (cytosol)
   Genes: WP_000736098.1 or WP_000172704.1

8. 2-Inosose dehydratase, EC 4.2.1.44
   2-Inosose → D-2,3-Diketo 4-deoxy-epi-inositol + H2O  (cytosol)
   Genes: SA67_RS26180

9. D-2,3-Diketo 4-deoxy-epi-inositol dehydratase, EC 3.7.1
   D-2,3-Diketo 4-deoxy-epi-inositol + H2O → 2-deoxy-5-keto-D-gluconic acid + H+  (cytosol)
   Genes: SA67_RS26150

10. 5-deoxy-glucuronate isomerase (EC 5.3.1.-), EC 5.3.1.30
   5-Deoxy glucuronic acid ⇌ 2-deoxy-5-keto-D-gluconic acid  (cytosol)
   Genes: WP_000002010.1 or SA67_RS26195

11. 2-Deoxy-5-Keto-D-gluconate kinase, EC 2.7.1.92
   ATP + 2-deoxy-5-keto-D-gluconic acid → ADP + 6-phosphonato-5-dehydro-2-deoxy-D-gluconate(3-) + H+  (cytosol)
   Genes: SA67_RS26155 and (SA67_RS26195 or WP_000002010.1)

12. D-2,3-Dikety 4-deoxy-epi-inisitol dehydratase, EC 3.7.1.22
   D-2,3-Diketo 4-deoxy-epi-inositol + H2O → 5-Deoxy glucuronic acid + H+  (cytosol)
   Genes: SA67_RS26150 or (SA67_RS23680 or WP_001098923.1)

13. Inositol-1, 4, 5-Trisphosphate 3-Kinase
   ATP + 1D-myo-inositol 1,4,5-trisphosphate(6-) → ADP + H+ + 1D-myo-inositol 1,3,4,5-tetrakisphosphate(8-)  (cytosol)
   Genes: WP_000561696.1 or SA67_RS21255

14. Inositol-3, 4-Bisphosphate 4-Phosphatase, EC 3.1.3.66
   H2O + 1D-myo-Inositol 3,4-bisphosphate → 1D-myo-inositol 3-phosphate(2-) + phosphate  (cytosol)
   Genes: SA67_RS26285

15. Myo-Inositol 3-Phosphatase, EC 3.1.3.25
   H2O + 1D-myo-inositol 3-phosphate(2-) → myo-inositol + phosphate  (cytosol)
   Genes: SA67_RS16255

16. Myo-Inositol 4-Phosphatase, EC 3.1.3.25
   H2O + 1D-myo-inositol 4-phosphate(2-) → myo-inositol + phosphate  (cytosol)
   Genes: SA67_RS16255

17. myo-Inositol-hexakisphosphate 6-phosphohydrolase
   H2O + myo-inositol hexakisphosphate(12-) ⇌ myo-inositol 1,3,4,5,6-pentakisphosphate(10-) + phosphate  (cytosol)
   Genes: SA67_RS22805 or WP_001132983.1 or SA67_RS17055 or SA67_RS29345

Genes: SA67_RS26180, WP_000002010.1, SA67_RS26195, SA67_RS26155, SA67_RS26150, SA67_RS23680, WP_001098923.1, SA67_RS26285, WP_000106854.1, WP_000736098.1, WP_000172704.1, WP_000561696.1, SA67_RS21255, SA67_RS16255, SA67_RS22805, WP_001132983.1, SA67_RS17055, SA67_RS29345, WP_000948795.1, WP_000983569.1, WP_000818621.1

Subsystem: Inositol phosphate metabolism